Terpenoid backbone biosynthesis in Staphylococcus aureus (strain ECT-R 2)
Subsystem of Path2Models BMID000000142376, a genome-scale metabolic model of Staphylococcus aureus (strain ECT-R 2). It holds 15 reactions and 14 genes.
The model assigns no subsystems; reactions are grouped by the KEGG pathway of their KEGG reaction, so a group may be only a fragment of its pathway. Arrows are two-way because the pipeline did not curate directions.

reaction | equation | compartment | EC | gene rule | PMID
MNXR2982_i: acetyl-CoA:acetoacetyl-CoA C-acetyltransferase (thioester-hydrolysing, carboxymethyl-forming) | H(+) + CoA + (3S)-3-hydroxy-3-methylglutaryl-CoA(5-) <-> acetoacetyl-CoA(4-) + H2O + acetyl-CoA(4-) | intracellular | 2.3.3.10, 4.1.3.5 | ECTR2_2398 | -
MNXR341_i: Acetyl-CoA:acetyl-CoA C-acetyltransferase | CoA + acetoacetyl-CoA(4-) <-> 2 acetyl-CoA(4-) | intracellular | 2.3.1.16, 2.3.1.9 | ECTR2_315 or ECTR2_529 | -
MNXR1102_i: ATP:4-(Cytidine 5'-diphospho)-2-C-methyl-D-erythritol 2-phosphotransferase | H(+) + 4-CDP-2-C-methyl-D-erythritol 2-phosphate + ADP <-> 4-CDP-2-C-methyl-D-erythritol(2-) + ATP | intracellular | 2.7.1.148 | ECTR2_435 | -
MNXR3483_i: CTP: 2-C-Methyl-D-erythritol 4-phosphate cytidylyltransferase | H(+) + diphosphate(3-) + 4-CDP-2-C-methyl-D-erythritol(2-) <-> H(+) + 2-C-methyl-D-erythritol 4-phosphate(2-) + CTP(3-) | intracellular | 2.7.7.60 | ECTR2_212 or ECTR2_216 | -
MNXR14942_i: (R)-Mevalonate:NAD+ oxidoreductase (CoA-acetylating) | 2 H(+) + 2 NADH(2-) + (3S)-3-hydroxy-3-methylglutaryl-CoA(5-) <-> CoA + (R)-mevalonate + 2 NAD(+) | intracellular | 1.1.1.88 | ECTR2_2397 | -
MNXR3507_i: ATP:(R)-mevalonate 5-phosphotransferase | H(+) + (R)-5-phosphonatomevalonate(3-) + ADP <-> ATP + (R)-mevalonate | intracellular | 2.7.1.36 | ECTR2_543 | -
MNXR2981_i: (R)-Mevalonate:NADP+ oxidoreductase (CoA acylating) | 2 H(+) + (3S)-3-hydroxy-3-methylglutaryl-CoA(5-) + 2 NADPH <-> CoA + (R)-mevalonate + 2 NADP(+) | intracellular | 1.1.1.34 | ECTR2_2397 | -
MNXR55657_i: Isopentenyl-diphosphate delta3-delta2-isomerase | Dimethylallyl diphosphate <-> Isopentenyl diphosphate | intracellular | 5.3.3.2 | ECTR2_2206 | -
MNXR55296_i: ATP:(R)-5-diphosphomevalonate carboxy-lyase (adding ATP; isopentenyl-diphosphate-forming) | H(+) + CO(2) + ADP + Isopentenyl diphosphate + phosphate <-> ATP + (R)-Mevalonate-5-diphosphate | intracellular | 4.1.1.33 | ECTR2_544 | -
MNXR55839_i: ATP:(R)-5-phosphomevalonate phosphotransferase | (R)-Mevalonate-5-diphosphate + ADP <-> H(+) + ATP + (R)-5-phosphonatomevalonate(3-) | intracellular | 2.7.4.2 | ECTR2_545 | -
MNXR55238_i: GPPSYN-RXN | Dimethylallyl diphosphate + Isopentenyl diphosphate <-> Geranyl diphosphate + diphosphate(3-) | intracellular | 2.5.1.1, 2.5.1.10, 2.5.1.29 | ECTR2_1373 | -
MNXR55607_i: Geranyl-diphosphate:isopentenyl-diphosphate geranyltrans-transferase | Geranyl diphosphate + Isopentenyl diphosphate <-> diphosphate(3-) + Farnesyl diphosphate | intracellular | 2.5.1.1, 2.5.1.10, 2.5.1.29 | ECTR2_1373 | -
MNXR55990_i: (2E,6E)-farnesyl-diphosphate:isopentenyl-diphosphate cistransferase (adding 8 isopentenyl units) | Farnesyl diphosphate + 8 Isopentenyl diphosphate <-> 8 diphosphate(3-) + Undecaprenyl diphosphate | intracellular | 2.5.1.31 | ECTR2_1116 | -
MNXR55435_i: trans,trans-Farnesyl-diphosphate:isopentenyl-diphosphate farnesyltranstransferase | Farnesyl diphosphate + Isopentenyl diphosphate <-> diphosphate(3-) + Geranylgeranyl diphosphate | intracellular | 2.5.1.29 | ECTR2_1373 | -
MNXR57009_i: (2E,6E)-farnesyl-diphosphate:isopentenyl-diphosphate farnesyltranstransferase (adding 4 isopentenyl units) | Farnesyl diphosphate + 4 Isopentenyl diphosphate <-> 4 diphosphate(3-) + all-trans-Heptaprenyl diphosphate | intracellular | 2.5.1.30 | ECTR2_1322 | -

Genes: ECTR2_315, ECTR2_529, ECTR2_2398, ECTR2_212, ECTR2_216, ECTR2_435, ECTR2_543, ECTR2_2397, ECTR2_2206, ECTR2_544, ECTR2_545, ECTR2_1373, ECTR2_1116, ECTR2_1322